One subsystem of Bacteroides sp. 3_2_5 (cgj-tang/MAMBO_MCMC_run), a genome-scale metabolic model of Bacteroides sp.: 3 reactions and 2 genes.
The model file names no subsystems; reactions are grouped by the subsystem or pathway that their identifiers have in BiGG, VMH, KEGG or MetaCyc, so a group may be only a fragment of its pathway.

- 1-hydroxy-2-methyl-2-(E)-butenyl 4-diphosphate + proton + Nicotinamide adenine dinucleotide phosphate - reduced ⇌ Dimethylallyl diphosphate + Water + Nicotinamide adenine dinucleotide phosphate in the cytosol. 4-hydroxy-3-methylbut-2-enyl diphosphate reductase (NADP), reversible (EC 1.17.1.2), encoded by 0000000.0.peg.3026.
- 1-deoxy-D-xylulose 5-phosphate + proton + Nicotinamide adenine dinucleotide phosphate - reduced ⇌ 2-C-methyl-D-erythritol 4-phosphate + Nicotinamide adenine dinucleotide phosphate in the cytosol. 1-deoxy-D-xylulose reductoisomerase, reversible (EC 1.1.1.267), encoded by 0000000.0.peg.2979.
- 1-hydroxy-2-methyl-2-(E)-butenyl 4-diphosphate + proton + Nicotinamide adenine dinucleotide phosphate - reduced → Water + Isopentenyl diphosphate + Nicotinamide adenine dinucleotide phosphate in the cytosol. isopentenyl-diphosphateNAD(P)+ oxidoreductase (EC 1.17.1.2), encoded by 0000000.0.peg.3026.

Subsystem: Terpenoid backbone biosynthesis